One subsystem of synechococcus_standard_minmedia (Robaina/cgem_galapagos), a genome-scale metabolic model of Synechococcus elongatus PCC 7942 = FACHB-805: 25 reactions and 15 genes.
The model file names no subsystems; reactions are grouped by the subsystem or pathway that their identifiers have in BiGG, VMH, KEGG or MetaCyc, so a group may be only a fragment of its pathway.

- H+ + HCO3- <=> CO2 + H2O in the peroxisome. Carbonic anhydrase, encoded by None and None.
- 3 ADP [cytosol] + 13 H+ [thylakoid lumen] + 3 Orthophosphate [cytosol] <=> 3 ATP [cytosol] + 3 H2O [cytosol] + 10 H+ [cytosol]. ATP synthase (thylakoid membrane), encoded by None and None and None and None and None and None and None and None and None and None.
- 0.99 Oxidized ferredoxin [cytosol] + 0.01 Oxygen [cytosol] + PSI reaction center P700, excited [mitochondrion] + Reduced plastocyanin [thylakoid lumen] => 0.99 Reduced ferredoxin [cytosol] + 0.01 O2- [cytosol] + PSI reaction center P700 [mitochondrion] + Oxidized plastocyanin [thylakoid lumen]. Photosystem I, encoded by None and None and None and None and None and None and None and None and None and None and None and None and None and None and None.
- 2 Reduced ferredoxin + 2 H+ + Thioredoxin disulfide => 2 Oxidized ferredoxin + Thioredoxin in the cytosol. Thioredoxin:ferredoxin reductase, encoded by None and None.
- Photosystem I excited chlorophyll A, Qy band (long wavelength) [cytosol] + PSI reaction center P700 [mitochondrion] => Chlorophyll a [cytosol] + PSI reaction center P700, excited [mitochondrion]. Photosystem I charge separation, encoded by None and None and None and None and None and None and None and None and None and None and None and None and None and None and None.
- 0.138 beta-Carotene [cytosol] + 0.85 Chlorophyll a [cytosol] + photon (420nm-440nm) [extracellular space] + 0.012 Zeaxanthin [cytosol] => 0.138 Excited beta-carotene [cytosol] + 0.85 Excited chlorophyll A, Soret band (short wavelength) [cytosol] + 0.012 Zeaxanthin (excited) [cytosol]. Photon absorption (420nm-440nm), no gene assigned.
- Excited beta-carotene + 0.75 Chlorophyll a => beta-Carotene + 0.75 Photosystem I excited chlorophyll A, Qy band (long wavelength) + 0.25 Photon energy loss (heat/fluorescence) in the cytosol. Energy transfer (Beta carotene to ChlA Qy), no gene assigned.
- Excited chlorophyll A, Soret band (short wavelength) => 0.315 Photosystem I excited chlorophyll A, Qy band (long wavelength) + 0.035 Photosystem II excited chlorophyll A, Qy band (long wavelength) + 0.65 Chlorophyll a + 0.65 Photon energy loss (heat/fluorescence) in the cytosol. Energy transfer (ChlA Soret to ChlA Qy), no gene assigned.
- Photosystem II excited chlorophyll A, Qy band (long wavelength) [cytosol] + PSII reaction center P680 [mitochondrion] => Chlorophyll a [cytosol] + PSII reaction center P680, excited [mitochondrion]. Photosystem II charge separation, encoded by (None and None and None and None and None and None and None and None and None and None and None and None and None and None and None and None and None and None and None and None and None and None and None and None and None and None and None) or (None and None and None and None and None and None and None and None and None and None and None and None and None and None and None and None and None and None and None and None and None and None and None and None and None and None and None).
- Excited allocyanobilin (phycobilisome core) + 0.9 Chlorophyll a => Allocyanobilin (phycobilisome core) + 0.9 Photosystem I excited chlorophyll A, Qy band (long wavelength) + 0.1 Photon energy loss (heat/fluorescence) in the cytosol. State transition energy transfer (Allophycocyanin to PSI ChlA Qy), encoded by Synpcc7942_0240.
- Allocyanobilin (phycobilisome core) + Excited phycocyanin => Excited allocyanobilin (phycobilisome core) + (3Z)-Phycocyanobilin in the cytosol. Energy transfer (Phycocyanin to allophycocyanin), encoded by Synpcc7942_0325 and Synpcc7942_0326 and Synpcc7942_0327 and Synpcc7942_0328 and Synpcc7942_1047 and Synpcc7942_1048 and Synpcc7942_1052 and Synpcc7942_1053 and Synpcc7942_1055 and Synpcc7942_1049 and Synpcc7942_1050 and Synpcc7942_2030 and Synpcc7942_1051.
- Excited allocyanobilin (phycobilisome core) + 0.95 Chlorophyll a => Allocyanobilin (phycobilisome core) + 0.95 Photosystem II excited chlorophyll A, Qy band (long wavelength) + 0.05 Photon energy loss (heat/fluorescence) in the cytosol. Energy transfer (Allophycocyanin to PSII ChlA Qy), no gene assigned.
- Photosystem II excited chlorophyll A, Qy band (long wavelength) => 0.9 Photosystem I excited chlorophyll A, Qy band (long wavelength) + 0.1 Chlorophyll a + 0.1 Photon energy loss (heat/fluorescence) in the cytosol. State transition energy transfer (PSII ChlA Qy to PSI ChlA Qy), no gene assigned.
- 2 H2O [thylakoid lumen] + 3.9996 H+ [cytosol] + 4 PSII reaction center P680, excited [mitochondrion] + 1.9998 Plastoquinone-9 [mitochondrion] + 0.0004 PSII D1 protein [mitochondrion] => 4 H+ [thylakoid lumen] + Oxygen [thylakoid lumen] + 4 PSII reaction center P680 [mitochondrion] + 1.9998 Plastoquinol-9 [mitochondrion] + 0.0004 Damaged PSII D1 protein [mitochondrion]. Photosystem II, encoded by (None and None and None and None and None and None and None and None and None and None and None and None and None and None and None and None and None and None and None and None and None and None and None and None and None and None and None) or (None and None and None and None and None and None and None and None and None and None and None and None and None and None and None and None and None and None and None and None and None and None and None and None and None and None and None).
- Plastoquinone-9 [mitochondrion] + Succinate [cytosol] <=> Fumarate [cytosol] + Plastoquinol-9 [mitochondrion]. Succinate dehydrogenase (plastoquinone utilizing, thylakoid membrane localized), encoded by None and None and None.
- 4 H+ [cytosol] + Oxygen [cytosol] + 2 Plastoquinol-9 [mitochondrion] => 2 H2O [cytosol] + 4 H+ [thylakoid lumen] + 2 Plastoquinone-9 [mitochondrion]. Cytochrome bd oxidase (plastoquinone utilizing, non-proton translocating), encoded by None and None.
- H+ [cytosol] + NADH [cytosol] + Plastoquinone-9 [mitochondrion] => NAD+ [cytosol] + Plastoquinol-9 [mitochondrion]. NADH:plastoquinone reductase (non-electrogenic), encoded by None or None.
- 2 H+ [cytosol] + 2 Oxidized plastocyanin [thylakoid lumen] + Plastoquinol-9 [mitochondrion] => 4 H+ [thylakoid lumen] + 2 Reduced plastocyanin [thylakoid lumen] + Plastoquinone-9 [mitochondrion]. Cytb6f complex, encoded by None and None and None and None and None and None and None and None and None and None and None and None.
- 7.6 H+ [cytosol] + Oxygen [cytosol] + 4 Reduced plastocyanin [thylakoid lumen] => 2 H2O [cytosol] + 3.6 H+ [thylakoid lumen] + 4 Oxidized plastocyanin [thylakoid lumen]. Cytochrome aa3 oxidase (plastocyanin utilizing, H+/e-:  0.9), encoded by None and None and None.
- Oxygen [cytosol] + PSI reaction center P700, excited [mitochondrion] + Reduced plastocyanin [thylakoid lumen] => O2- [cytosol] + PSI reaction center P700 [mitochondrion] + Oxidized plastocyanin [thylakoid lumen]. Photosystem I charge recombination, no gene assigned.
- 360 ATP [cytosol] + 720 GTP [cytosol] + 1080 H2O [cytosol] + Damaged PSII D1 protein [mitochondrion] => 360 ADP [cytosol] + 720 GDP [cytosol] + 1080 H+ [cytosol] + 1080 Orthophosphate [cytosol] + PSII D1 protein [mitochondrion]. Non-growth associated maintenance: PSII D1 protein repair, no gene assigned.
- PSII reaction center P680, excited + 0.01 PSII D1 protein => PSII reaction center P680 + 0.01 Damaged PSII D1 protein in the mitochondrion. Photosystem II charge recombination, no gene assigned.
- Zeaxanthin (excited) => Photon energy loss (heat/fluorescence) + Zeaxanthin in the cytosol. Pigment de-excitation (xanthophylls), no gene assigned.
- 4 H+ [cytosol] + Oxygen [cytosol] + 2 Plastoquinol-9 [mitochondrion] => 2 H2O [cytosol] + 4 H+ [compartment p] + 2 Plastoquinone-9 [mitochondrion]. Cytochrome bd oxidase (plastoquinone utilizing, non-proton translocating), encoded by None and None.
- H+ [cytosol] + NADH [cytosol] + Plastoquinone-9 [mitochondrion] => NAD+ [cytosol] + Plastoquinol-9 [mitochondrion]. NADH:plastoquinone reductase (non-electrogenic), encoded by None or None.

Subsystem: Photosynthesis/respiration